Glycine, serine and threonine metabolism in an organism or community that the file does not name
Subsystem of Gvaginalis_draftGEM_v4 (V-Varga/Vaginomics__GEMs_MCMM), a genome-scale metabolic model of an organism or community that the file does not name. It holds 13 reactions and 18 genes.

reaction | equation | compartment | EC | gene rule | PMID
O phospho L serine phosphohydrolase | H2O + O Phospho L serine ⇌ Orthophosphate + L_Serine | system | 3.1.3.3 | Gvaginalis_WP_004117887.1 or HMPREF9231_0776 | -
L serine ammonia lyase | L_Serine ⇌ Ammonia + Pyruvate | system | 4.3.1.17, 4.3.1.19 | Gvaginalis_WP_004112260.1 or HMPREF9231_1100 | -
L serine hydro lyase adding hydrogen sulfide L cysteine forming | L_Serine + Hydrogen_sulfide ⇌ H2O + L_Cysteine | system | 4.2.1.22 | Gvaginalis_WP_004117534.1 | -
L serine hydro lyase adding homocysteine L cystathionine forming | L_Serine + L_Homocysteine ⇌ H2O + L_Cystathionine | system | 4.2.1.22 | Gvaginalis_WP_004117534.1 | -
D phosphoglycerate 2 3 phosphomutase | 2 Phospho D glycerate ⇌ 3 Phospho D glycerate | system | 5.4.2.11, 5.4.2.12 | Gvaginalis_WP_004112459.1 or HMPREF9231_1017 | -
ATP L homoserine O phosphotransferase | ATP + L_Homoserine ⇌ ADP + O Phospho L homoserine | system | 2.7.1.39 | Gvaginalis_WP_009993883.1 or HMPREF9231_1047 or HMPREF9231_1240 | -
O phospho L homoserine phosphate lyase adding water L threonine forming | H2O + O Phospho L homoserine ⇌ Orthophosphate + L_Threonine | system | 4.2.3.1 | Gvaginalis_WP_009994699.1 or HMPREF9231_0704 | -
L Homoserine NAD oxidoreductase | NAD + L_Homoserine ⇌ NADH + H + L Aspartate 4 semialdehyde | system | 1.1.1.3 | Gvaginalis_WP_013399435.1 or HMPREF9231_1241 | -
L homoserine NADP oxidoreductase | NADP + L_Homoserine ⇌ NADPH + H + L Aspartate 4 semialdehyde | system | 1.1.1.3 | Gvaginalis_WP_013399435.1 or HMPREF9231_1241 | -
L Aspartate 4 semialdehyde NADP oxidoreductase phosphorylating | NADP + Orthophosphate + L Aspartate 4 semialdehyde ⇌ NADPH + H + 4 Phospho L aspartate | system | 1.2.1.11 | Gvaginalis_WP_009994594.1 or HMPREF9231_1322 | -
ATP L aspartate 4 phosphotransferase | ATP + L_Aspartate ⇌ ADP + 4 Phospho L aspartate | system | 2.7.2.4 | Gvaginalis_WP_004114173.1 | -
L-2-amino-3-oxobutanoate decarboxylation (spontaneous) | CO2 + Aminoacetone ⇌ L 2 Amino 3 oxobutanoic acid | system | 1.1.1.381 | - | -
dihydrolipoylprotein NAD oxidoreductase | NAD + Dihydrolipoylprotein → NADH + H + Lipoylprotein | system | 1.8.1.4 | Gvaginalis_WP_009993680.1 | -